D-Glutamine and D-glutamate metabolism in Lactiplantibacillus plantarum
Subsystem of Lactobacillus plantarum strain LP2 (Tjmoutinho/Lactobacillus), a genome-scale metabolic model of Lactiplantibacillus plantarum. It holds 3 reactions and 3 genes.
The model file names no subsystems; reactions are grouped by the subsystem or pathway that their identifiers have in BiGG, VMH, KEGG or MetaCyc, so a group may be only a fragment of its pathway.

1. glutamate racemase, EC 5.1.1.3
   L-Glutamate <-> D-Glutamate  (cytosol)
   Genes: 1590_._467_._peg_._1989 or 1590_._467_._peg_._1910

2. UDP-N-acetylmuramoyl-L-alanine:D-glutamate ligase(ADP-forming), EC 6.3.2.9
   ATP + D-Glutamate + UDP-N-acetylmuramoyl-L-alanine -> ADP + Phosphate + H+ + UDP-N-acetylmuramoyl-L-alanyl-D-glutamate  (cytosol)
   Genes: 1590_._467_._peg_._1925

3. UDP-N-acetylmuramate:L-alanine ligase (ADP-forming), EC 6.3.2.8
   ATP + L-Alanine + UDP-MurNAc -> ADP + Phosphate + H+ + UDP-N-acetylmuramoyl-L-alanine  (cytosol)